Terpenoid backbone biosynthesis in Lactobacillus delbrueckii subsp. lactis DSM 20072
Subsystem of Lactobacillus delbrueckii subsp. lactis DSM 20072 (Tjmoutinho/Lactobacillus), a genome-scale metabolic model of Lactobacillus delbrueckii subsp. lactis DSM 20072. It holds 9 reactions and 8 genes.
The model file names no subsystems; reactions are grouped by the subsystem or pathway that their identifiers have in BiGG, VMH, KEGG or MetaCyc, so a group may be only a fragment of its pathway.

1. ATP:(R)-mevalonate 5-phosphotransferase, EC 2.7.1.36
   ATP + Mevalonic acid ⇌ ADP + H+ + 5-phosphomevalonate  (cytosol)
   Genes: 888027_._6_._peg_._694 or 888027_._6_._peg_._1434

2. ATP:(R)-5-phosphomevalonate phosphotransferase, EC 2.7.4.2
   ATP + H+ + 5-phosphomevalonate ⇌ ADP + 5-diphosphomevalonate  (cytosol)
   Genes: 888027_._6_._peg_._692

3. ATP:(R)-5-diphosphomevalonate carboxy-lyase (adding ATP; isopentenyl-diphosphate-forming), EC 4.1.1.33
   ATP + 5-diphosphomevalonate → ADP + Phosphate + CO2 + Isopentenyldiphosphate  (cytosol)
   Genes: 888027_._6_._peg_._693

4. Isopentenyl-diphosphate delta3-delta2-isomerase, EC 5.3.3.2
   Isopentenyldiphosphate ⇌ DMAPP  (cytosol)
   Genes: 888027_._6_._peg_._691

5. Dimethylallyl-diphosphate:isopentenyl-diphosphate, EC 2.5.1.1
   Isopentenyldiphosphate + DMAPP → PPi + H+ + Geranyldiphosphate  (cytosol)
   Genes: 888027_._6_._peg_._202

6. Geranyl-diphosphate:isopentenyl-diphosphate geranyltrans-transferase, EC 2.5.1.10
   Isopentenyldiphosphate + Geranyldiphosphate → PPi + H+ + Farnesyldiphosphate  (cytosol)
   Genes: 888027_._6_._peg_._202 or 888027_._6_._peg_._202

7. Undecaprenyl diphosphate synthase, EC 2.5.1.31
   8 Isopentenyldiphosphate + Farnesyldiphosphate ⇌ 8 PPi + 8 H+ + Bactoprenyl diphosphate  (cytosol)
   Genes: 888027_._6_._peg_._528

8. (2E,6E)-farnesyl-diphosphate:isopentenyl-diphosphate farnesyltranstransferase (adding 3 isopentenyl units), EC 2.5.1.83
   3 Isopentenyldiphosphate + Farnesyldiphosphate → 3 PPi + 3 H+ + all-trans-Hexaprenyl diphosphate  (cytosol)

9. (R)-Mevalonate:NAD+ oxidoreductase (CoA-acetylating), EC 1.1.1.88
   2 NAD + CoA + Mevalonic acid ⇌ 2 NADH + 2 H+ + HMG-CoA  (cytosol)
   Genes: 888027_._6_._peg_._929